AGORA2 Escherichia coli KTE169: Glycerophospholipid metabolism (part 1 of 2)
Organism: Escherichia coli KTE169
205 reactions and 81 genes.

reaction | equation | compartment | EC | gene rule | PMID
AAGPH: 2-Acyl-1-(1-alkenyl)-sn-glycero-3-phosphate hydrolase | 2-Acyl-1-(1-Alkenyl)-Sn-Glycero-3-Phosphate + Water <-> 1-Alkenyl-2-acylglycerol + 2 proton + hydrogenphosphate | cytosol | - | WP_001350296.1 | -
AAGCPT: CDPcholine:1-alkenyl-2-acylglycerol cholinephosphotransferase | 1-Alkenyl-2-acylglycerol + CDPcholine <-> Choline plasmalogen + CMP + proton | cytosol | - | WP_001296197.1 | -
AGPAT: Acetyl-CoA:1-alkyl-sn-glycero-3-phosphate 2-O-acetyltransferase | 1-alkyl-sn-glycerol 3-phosphate(1-) + Acetyl-CoA + proton <-> 2-Acetyl-1-alkyl-sn-glycero-3-phosphate + Coenzyme A | cytosol | - | WP_000989438.1 or A31M_RS12015 | -
AIHPDCOATA: 14-methyl-hexa-decanoyl-ACP[acyl-carrier-protein] transferase | 14-methyl-hexa-decanoyl-ACP + Coenzyme A <-> acyl carrier protein + fa12coa,Anteiso-C17:0 CoA Anteisoheptadecanoyl-CoA | cytosol | 2.3.1.180 | A31M_RS14990 or WP_000191380.1 or A31M_RS10640 | -
2MBCOATA: 2-methylbutanoyl-CoA[acyl-carrier-protein] transferase | 2-methylbutanoyl-CoA(4-) + acyl carrier protein <-> 2-methylbutanoyl-ACP,2-methylbutyryl-ACP + Coenzyme A | cytosol | 2.3.1.180 | WP_000191380.1 or A31M_RS14990 or A31M_RS10640 | -
AIPDCOATA: 12-methyl-tetra-decanoyl-ACP[acyl-carrier-protein] transferase | 12-methyl-tetra-decanoyl-ACP + Coenzyme A <-> acyl carrier protein + fa4coa,Anteiso-C15:0 CoA Anteisopentadecanoyl-CoA | cytosol | 2.3.1.180 | WP_000191380.1 or A31M_RS14990 or A31M_RS10640 | -
IBCOATA: 2-methylpropionyl-CoA[acyl-carrier-protein] transferase | acyl carrier protein + isobutyryl-CoA(4-) <-> 2-methylpropionyl-ACP,isobutyryl-ACP + Coenzyme A | cytosol | 2.3.1.180 | A31M_RS10640 or WP_000191380.1 or A31M_RS14990 | -
IHDCOATA: 14-methyl-pentadecanoyl-ACP[acyl-carrier-protein] transferase | 14-methyl-pentadecanoyl-ACP + Coenzyme A <-> acyl carrier protein + fa6coa,Iso-C16:0 CoA Isohexadecanoyl-CoA | cytosol | 2.3.1.180 | A31M_RS10640 or WP_000191380.1 or A31M_RS14990 | -
IHPDCOATA: 15-methyl-hexa-decanoyl-ACP[acyl-carrier-protein] transferase | 15-methyl-hexa-decanoyl-ACP + Coenzyme A <-> acyl carrier protein + fa11coa, Iso-C17:0 CoA Isoheptadecanoyl-CoA | cytosol | 2.3.1.180 | WP_000191380.1 or A31M_RS14990 or A31M_RS10640 | -
IPDCOATA: 13-methyl-tetra-decanoyl-ACP[acyl-carrier-protein] transferase | 13-methyl-tetra-decanoyl-ACP + Coenzyme A <-> acyl carrier protein + fa3coa,Iso-C15:0 CoA Isopentadecanoyl-CoA | cytosol | 2.3.1.180 | A31M_RS10640 or A31M_RS14990 or WP_000191380.1 | -
ITDCOATA: 12-methyl-tridecanoyl-ACP[acyl-carrier-protein] transferase | 12-methyl-tridecanoyl-ACP + Coenzyme A <-> acyl carrier protein + fa1coa,Iso-C14:0 CoA Isotetradecanoyl-CoA | cytosol | 2.3.1.180 | A31M_RS14990 or WP_000191380.1 or A31M_RS10640 | -
IVCOATA: 3-methylbutanoyl-CoA[acyl-carrier-protein] transferase | acyl carrier protein + Isovaleryl-CoA <-> 3-methylbutanoyl-ACP,isovaleryl-ACP + Coenzyme A | cytosol | 2.3.1.180 | A31M_RS14990 or WP_000191380.1 or A31M_RS10640 | -
PMTCOATA: hexadecanoyl-ACP[acyl-carrier-protein] transferase | Coenzyme A + Palmitoyl-ACP (n-C16:0ACP) <-> acyl carrier protein + Palmitoyl-CoA (n-C16:0CoA) | cytosol | 2.3.1.180 | WP_000191380.1 or A31M_RS14990 or A31M_RS10640 | -
STCOATA: stearyl-ACP[acyl-carrier-protein] transferase | Coenzyme A + Octadecanoyl-ACP (n-C18:0ACP) <-> acyl carrier protein + Stearoyl-CoA (n-C18:0CoA) | cytosol | 2.3.1.180 | A31M_RS10640 or WP_000191380.1 or A31M_RS14990 | -
TDCOATA: tetradecanoyl-ACP[acyl-carrier-protein] transferase | Coenzyme A + Myristoyl-ACP (n-C14:0ACP) <-> acyl carrier protein + Tetradecanoyl-CoA (n-C14:0CoA) | cytosol | 2.3.1.180 | A31M_RS10640 or A31M_RS14990 or WP_000191380.1 | -
ACOAAGPAT140: myristoyl-1-acylglycerol-3-phosphate O-acyltransferase | 1-tetradecanoyl-sn-glycerol 3-phosphate + Tetradecanoyl-CoA (n-C14:0CoA) -> Coenzyme A + 1,2-ditetradecanoyl-sn-glycerol 3-phosphate | cytosol | 2.3.1.51 | WP_000965712.1 or WP_001162829.1 or A31M_RS04865 | -
DASYN140: CDP-diacylglycerol synthetase (n-C14:0) | CTP + proton + 1,2-ditetradecanoyl-sn-glycerol 3-phosphate -> CDP-1,2-ditetradecanoylglycerol + Diphosphate | cytosol | 2.7.7.41 | A31M_RS22995 or WP_000922441.1 | -
CDAPPA140: CDP-Diacylglycerol pyrophostatase (n-C14:0) | CDP-1,2-ditetradecanoylglycerol + Water -> CMP + 2 proton + 1,2-ditetradecanoyl-sn-glycerol 3-phosphate | cytosol | 3.6.1.26 | A31M_RS00290 or WP_001298413.1 | -
PGSA140: Phosphatidylglycerol synthase (n-C14:0) | CDP-1,2-ditetradecanoylglycerol + Glycerol 3-phosphate -> CMP + proton + Phosphatidylglycerophosphate (ditetradecanoyl, n-C14:0) | cytosol | 2.7.8.5 | A31M_RS11250 or WP_001160187.1 | -
PGPP140: phosphatidylglycerol phosphate phosphatase (n-C14:0) | Water + Phosphatidylglycerophosphate (ditetradecanoyl, n-C14:0) -> Phosphatidylglycerol (ditetradecanoyl, n-C14:0) + hydrogenphosphate | cytosol | 3.1.3.27 | (A31M_RS18660 or WP_000154049.1) or (A31M_RS13830 or WP_001256550.1) | -
CLPNS140: myristoyl-cardiolipin synthase | 2 Phosphatidylglycerol (ditetradecanoyl, n-C14:0) <-> cardiolipin (tetratetradecanoyl, n-C14:0) + Glycerol | cytosol | 2.7.8.- | A31M_RS13980 or A31M_RS16865 | -
CLPNS160: palmitoyl-cardiolipin synthase | 2 Phosphatidylglycerol (dihexadecanoyl, n-C16:0) <-> cardiolipin (tetrahexadecanoyl, n-C16:0) + Glycerol | cytosol | 2.7.8.- | A31M_RS16865 or A31M_RS13980 | -
CLPNS180: stearoyl-cardiolipin synthase | 2 Phosphatidylglycerol (dioctadecanoyl, n-C18:0) <-> cardiolipin (tetraoctadecanoyl, n-C18:0) + Glycerol | cytosol | 2.7.8.- | A31M_RS16865 or A31M_RS13980 | -
CLPNSAI15: anteisopentadecanoyl-cardiolipin synthase | 2 Phosphatidylglycerol (12-methyl-tetradecanoyl, anteiso-C15) <-> cardiolipin (12-methyl-tetradecanoyl, anteiso-C15) + Glycerol | cytosol | 2.7.8.- | A31M_RS13980 or A31M_RS16865 | -
CLPNSAI17: anteisoheptadecanoyl-cardiolipin synthase | 2 Phosphatidylglycerol (14-methyl-hexadecanoyl, anteiso-C17) <-> cardiolipin (14-methyl-hexadecanoyl, anteiso-C17) + Glycerol | cytosol | 2.7.8.- | A31M_RS13980 or A31M_RS16865 | -
CLPNSI14: isotetradecanoyl-cardiolipin synthase | 2 Phosphatidylglycerol (12-methyltridecanoyl, iso-C14) <-> cardiolipin (12-methyl-tridecanoyl, iso-C14) + Glycerol | cytosol | 2.7.8.- | A31M_RS16865 or A31M_RS13980 | -
CLPNSI15: isopentadecanoyl-cardiolipin synthase | 2 Phosphatidylglycerol (13-methyltetradecanoyl, iso-C15) <-> cardiolipin (13-methyl-tetradecanoyl, iso-C15) + Glycerol | cytosol | 2.7.8.- | A31M_RS16865 or A31M_RS13980 | -
CLPNSI16: isohexadecanoyl-cardiolipin synthase | 2 Phosphatidylglycerol (14-methylpentadecanoyl, iso-C16) <-> cardiolipin (14-methyl-pentadecanoyl, iso-C16) + Glycerol | cytosol | 2.7.8.- | A31M_RS13980 or A31M_RS16865 | -
CLPNSI17: isoheptadecanoyl-cardiolipin synthase | 2 Phosphatidylglycerol (15-methyl-hexadecanoyl, iso-C17) <-> cardiolipin (15-methyl-hexadecanoyl, iso-C17) + Glycerol | cytosol | 2.7.8.- | A31M_RS13980 or A31M_RS16865 | -
GLYCDx: Glycerol dehydrogenase | Glycerol + Nicotinamide adenine dinucleotide -> glycerone + proton + Nicotinamide adenine dinucleotide - reduced | cytosol | 1.1.1.6 | (A31M_RS00130 or A31M_RS17675 or A31M_RS20745 or WP_000374004.1 or WP_001519424.1) or (WP_001519424.1 or WP_000374004.1 or A31M_RS20745 or A31M_RS17675 or A31M_RS00130) | -
GLYK: Glycerol Kinase | ATP + Glycerol -> ADP + Glycerol 3-phosphate + proton | cytosol | 2.7.1.30 | A31M_RS00250 or WP_000136804.1 | -
G3PAT120: glycerol-3-phosphate acyltransferase (C12:0) | Dodecanoyl-ACP (n-C12:0ACP) + Glycerol 3-phosphate -> 1-acyl-sn-glycerol 3-phosphate(2-) + acyl carrier protein | cytosol | 2.3.1.15 | (A31M_RS22490 or WP_001272796.1) or (A31M_RS04625 and A31M_RS15000) | -
AGPAT120: 1-tetradecanoyl-sn-glycerol 3-phosphate O-acyltransferase (n-C12:0) | 1-acyl-sn-glycerol 3-phosphate(2-) + Dodecanoyl-ACP (n-C12:0ACP) -> acyl carrier protein + 1,2-didodecanoyl-sn-glycerol 3-phosphate | cytosol | 2.3.1.51 | WP_000965712.1 or A31M_RS04865 or WP_001162829.1 | -
DASYN120: CDP-diacylglycerol synthetase (n-C12:0) | CTP + proton + 1,2-didodecanoyl-sn-glycerol 3-phosphate -> CDP-1,2-didodecanoylglycerol + Diphosphate | cytosol | 2.7.7.41 | A31M_RS22995 or WP_000922441.1 | -
CDAPPA120: CDP-Diacylglycerol pyrophostatase (n-C12:0) | CDP-1,2-didodecanoylglycerol + Water -> CMP + 2 proton + 1,2-didodecanoyl-sn-glycerol 3-phosphate | cytosol | 3.6.1.26 | A31M_RS00290 or WP_001298413.1 | -
PGSA120: Phosphatidylglycerol synthase (n-C12:0) | CDP-1,2-didodecanoylglycerol + Glycerol 3-phosphate -> CMP + proton + Phosphatidylglycerophosphate (didodecanoyl, n-C12:0) | cytosol | 2.7.8.5 | A31M_RS11250 or WP_001160187.1 | -
PGPP120: phosphatidylglycerol phosphate phosphatase (n-C14:0) | Water + Phosphatidylglycerophosphate (didodecanoyl, n-C12:0) -> Phosphatidylglycerol (didodecanoyl, n-C12:0) + hydrogenphosphate | cytosol | 3.1.3.27 | (WP_000154049.1 or A31M_RS18660) or (A31M_RS13830 or WP_001256550.1) | -
PSSA120: Phosphatidylserine syntase (n-C12:0) | CDP-1,2-didodecanoylglycerol + L-serine -> CMP + proton + phosphatidylserine (didodecanoyl, n-C12:0) | cytosol | 2.7.8.8 | A31M_RS07490 | -
PSD120: Phosphatidylserine decarboxylase (n-C12:0) | proton + phosphatidylserine (didodecanoyl, n-C12:0) -> Carbon dioxide + phosphatidylethanolamine (didodecanoyl, n-C12:0) | cytosol | 4.1.1.65 | WP_000934942.1 or A31M_RS21400 | -
LPLIPAL1A120: Lysophospholipase L1 (2-acylglycerophosphotidate, n-C12:0) | 1-acyl-sn-glycerol 3-phosphate(2-) + Water -> laurate + Glycerol 3-phosphate + proton | cytosol | 3.1.1.5 | A31M_RS00825 or WP_000487668.1 | -
G3PAT140: glycerol-3-phosphate acyltransferase (C14:0) | Glycerol 3-phosphate + Myristoyl-ACP (n-C14:0ACP) -> 1-tetradecanoyl-sn-glycerol 3-phosphate + acyl carrier protein | cytosol | 2.3.1.15 | (A31M_RS22490 or WP_001272796.1) or (A31M_RS15000 and A31M_RS04625) | -
AGPAT140: 1-tetradecanoyl-sn-glycerol 3-phosphate O-acyltransferase (n-C14:0) | 1-tetradecanoyl-sn-glycerol 3-phosphate + Myristoyl-ACP (n-C14:0ACP) -> acyl carrier protein + 1,2-ditetradecanoyl-sn-glycerol 3-phosphate | cytosol | 2.3.1.51 | A31M_RS04865 or WP_001162829.1 or WP_000965712.1 | -
LPLIPAL1A140: Lysophospholipase L1 (2-acylglycerophosphotidate, n-C14:0) | 1-tetradecanoyl-sn-glycerol 3-phosphate + Water -> Glycerol 3-phosphate + proton + tetradecanoate (n-C14:0) | cytosol | 3.1.1.5 | WP_000487668.1 or A31M_RS00825 | -
G3PAT141: glycerol-3-phosphate acyltransferase (C14:1) | Glycerol 3-phosphate + cis-tetradec-7-enoyl-[acyl-carrier protein] (n-C14:1) -> 1-tetradec-7-enoyl-sn-glycerol 3-phosphate + acyl carrier protein | cytosol | 2.3.1.15 | (WP_001272796.1 or A31M_RS22490) or (A31M_RS04625 and A31M_RS15000) | -
AGPAT141: 1-tetradec-7-enoyl-sn-glycerol 3-phosphate O-acyltransferase (n-C14:1) | 1-tetradec-7-enoyl-sn-glycerol 3-phosphate + cis-tetradec-7-enoyl-[acyl-carrier protein] (n-C14:1) -> acyl carrier protein + 1,2-ditetradec-7-enoyl-sn-glycerol 3-phosphate | cytosol | 2.3.1.51 | A31M_RS04865 or WP_001162829.1 or WP_000965712.1 | -
DASYN141: CDP-diacylglycerol synthetase (n-C14:1) | CTP + proton + 1,2-ditetradec-7-enoyl-sn-glycerol 3-phosphate -> CDP-1,2-ditetradec-7-enoylglycerol + Diphosphate | cytosol | 2.7.7.41 | WP_000922441.1 or A31M_RS22995 | -
CDAPPA141: CDP-Diacylglycerol pyrophostatase (n-C14:1) | CDP-1,2-ditetradec-7-enoylglycerol + Water -> CMP + 2 proton + 1,2-ditetradec-7-enoyl-sn-glycerol 3-phosphate | cytosol | 3.6.1.26 | WP_001298413.1 or A31M_RS00290 | -
PGSA141: Phosphatidylglycerol synthase (n-C14:1) | CDP-1,2-ditetradec-7-enoylglycerol + Glycerol 3-phosphate -> CMP + proton + Phosphatidylglycerophosphate (ditetradec-7-enoyl, n-C14:1) | cytosol | 2.7.8.5 | A31M_RS11250 or WP_001160187.1 | -
PGPP141: phosphatidylglycerol phosphate phosphatase (n-C14:1) | Water + Phosphatidylglycerophosphate (ditetradec-7-enoyl, n-C14:1) -> Phosphatidylglycerol (ditetradec-7-enoyl, n-C14:1) + hydrogenphosphate | cytosol | 3.1.3.27 | (A31M_RS18660 or WP_000154049.1) or (A31M_RS13830 or WP_001256550.1) | -
PSSA141: Phosphatidylserine syntase (n-C14:1) | CDP-1,2-ditetradec-7-enoylglycerol + L-serine -> CMP + proton + phosphatidylserine (ditetradec-7-enoyl, n-C14:1) | cytosol | 2.7.8.8 | A31M_RS07490 | -
PSD141: Phosphatidylserine decarboxylase (n-C14:1) | proton + phosphatidylserine (ditetradec-7-enoyl, n-C14:1) -> Carbon dioxide + phosphatidylethanolamine (ditetradec-7-enoyl, n-C14:1) | cytosol | 4.1.1.65 | WP_000934942.1 or A31M_RS21400 | -
LPLIPAL1A141: Lysophospholipase L1 (2-acylglycerophosphotidate, n-C14:1) | 1-tetradec-7-enoyl-sn-glycerol 3-phosphate + Water -> Glycerol 3-phosphate + proton + tetradecenoate (n-C14:1) | cytosol | 3.1.1.5 | WP_000487668.1 or A31M_RS00825 | -
G3PAT160: glycerol-3-phosphate acyltransferase (C16:0) | Glycerol 3-phosphate + Palmitoyl-ACP (n-C16:0ACP) -> 1-hexadecanoyl-sn-glycerol 3-phosphate + acyl carrier protein | cytosol | 2.3.1.15 | (A31M_RS22490 or WP_001272796.1) or (A31M_RS15000 and A31M_RS04625) | -
ACOAAGPAT160: palmitoyl-1-acylglycerol-3-phosphate O-acyltransferase | 1-hexadecanoyl-sn-glycerol 3-phosphate + Palmitoyl-CoA (n-C16:0CoA) -> Coenzyme A + 1,2-dihexadecanoyl-sn-glycerol 3-phosphate | cytosol | 2.3.1.51 | WP_001162829.1 or A31M_RS04865 or WP_000965712.1 | -
DASYN160: CDP-diacylglycerol synthetase (n-C16:0) | CTP + proton + 1,2-dihexadecanoyl-sn-glycerol 3-phosphate -> CDP-1,2-dihexadecanoylglycerol + Diphosphate | cytosol | 2.7.7.41 | A31M_RS22995 or WP_000922441.1 | -
CDAPPA160: CDP-Diacylglycerol pyrophostatase (n-C16:0) | CDP-1,2-dihexadecanoylglycerol + Water -> CMP + 2 proton + 1,2-dihexadecanoyl-sn-glycerol 3-phosphate | cytosol | 3.6.1.26 | WP_001298413.1 or A31M_RS00290 | -
PGSA160: Phosphatidylglycerol synthase (n-C16:0) | CDP-1,2-dihexadecanoylglycerol + Glycerol 3-phosphate -> CMP + proton + Phosphatidylglycerophosphate (dihexadecanoyl, n-C16:0) | cytosol | 2.7.8.5 | WP_001160187.1 or A31M_RS11250 | -
PGPP160: phosphatidylglycerol phosphate phosphatase (n-C16:0) | Water + Phosphatidylglycerophosphate (dihexadecanoyl, n-C16:0) -> Phosphatidylglycerol (dihexadecanoyl, n-C16:0) + hydrogenphosphate | cytosol | 3.1.3.27 | (WP_000154049.1 or A31M_RS18660) or (A31M_RS13830 or WP_001256550.1) | -
PSSA160: Phosphatidylserine syntase (n-C16:0) | CDP-1,2-dihexadecanoylglycerol + L-serine -> CMP + proton + phosphatidylserine (dihexadecanoyl, n-C16:0) | cytosol | 2.7.8.8 | A31M_RS07490 | -
PSD160: Phosphatidylserine decarboxylase (n-C16:0) | proton + phosphatidylserine (dihexadecanoyl, n-C16:0) -> Carbon dioxide + phosphatidylethanolamine (dihexadecanoyl, n-C16:0) | cytosol | 4.1.1.65 | A31M_RS21400 or WP_000934942.1 | -
AGPAT160: 1-hexadecanoyl-sn-glycerol 3-phosphate O-acyltransferase (n-C16:0) | 1-hexadecanoyl-sn-glycerol 3-phosphate + Palmitoyl-ACP (n-C16:0ACP) -> acyl carrier protein + 1,2-dihexadecanoyl-sn-glycerol 3-phosphate | cytosol | 2.3.1.51 | A31M_RS04865 or WP_001162829.1 or WP_000965712.1 | -
LPLIPAL1A160: Lysophospholipase L1 (2-acylglycerophosphotidate, n-C16:0) | 1-hexadecanoyl-sn-glycerol 3-phosphate + Water -> Glycerol 3-phosphate + proton + Hexadecanoate (n-C16:0) | cytosol | 3.1.1.5 | WP_000487668.1 or A31M_RS00825 | -
G3PAT161: glycerol-3-phosphate acyltransferase (C16:1) | Glycerol 3-phosphate + cis-hexadec-9-enoyl-[acyl-carrier protein] (n-C16:1) -> 1-hexadec-9-enoyl-sn-glycerol 3-phosphate + acyl carrier protein | cytosol | 2.3.1.15 | (A31M_RS22490 or WP_001272796.1) or (A31M_RS04625 and A31M_RS15000) | -
AGPAT161: 1-hexadec-7-enoyl-sn-glycerol 3-phosphate O-acyltransferase (n-C16:1) | 1-hexadec-9-enoyl-sn-glycerol 3-phosphate + cis-hexadec-9-enoyl-[acyl-carrier protein] (n-C16:1) -> acyl carrier protein + 1,2-dihexadec-9-enoyl-sn-glycerol 3-phosphate | cytosol | 2.3.1.51 | WP_001162829.1 or A31M_RS04865 or WP_000965712.1 | -
DASYN161: CDP-diacylglycerol synthetase (n-C16:1) | CTP + proton + 1,2-dihexadec-9-enoyl-sn-glycerol 3-phosphate -> CDP-1,2-dihexadec-9-enoylglycerol + Diphosphate | cytosol | 2.7.7.41 | WP_000922441.1 or A31M_RS22995 | -
CDAPPA161: CDP-Diacylglycerol pyrophostatase (n-C16:1) | CDP-1,2-dihexadec-9-enoylglycerol + Water -> CMP + 2 proton + 1,2-dihexadec-9-enoyl-sn-glycerol 3-phosphate | cytosol | 3.6.1.26 | A31M_RS00290 or WP_001298413.1 | -
PGSA161: Phosphatidylglycerol synthase (n-C16:1) | CDP-1,2-dihexadec-9-enoylglycerol + Glycerol 3-phosphate -> CMP + proton + Phosphatidylglycerophosphate (dihexadec-9-enoyl, n-C16:1) | cytosol | 2.7.8.5 | WP_001160187.1 or A31M_RS11250 | -
PGPP161: phosphatidylglycerol phosphate phosphatase (n-C16:1) | Water + Phosphatidylglycerophosphate (dihexadec-9-enoyl, n-C16:1) -> Phosphatidylglycerol (dihexadec-9-enoyl, n-C16:1) + hydrogenphosphate | cytosol | 3.1.3.27 | (A31M_RS18660 or WP_000154049.1) or (A31M_RS13830 or WP_001256550.1) | -
PSSA161: Phosphatidylserine syntase (n-C16:1) | CDP-1,2-dihexadec-9-enoylglycerol + L-serine -> CMP + proton + phosphatidylserine (dihexadec-9-enoyl, n-C16:1) | cytosol | 2.7.8.8 | A31M_RS07490 | -
PSD161: Phosphatidylserine decarboxylase (n-C16:1) | proton + phosphatidylserine (dihexadec-9-enoyl, n-C16:1) -> Carbon dioxide + phosphatidylethanolamine (dihexadec-9enoyl, n-C16:1) | cytosol | 4.1.1.65 | A31M_RS21400 or WP_000934942.1 | -
LPLIPAL1A161: Lysophospholipase L1 (2-acylglycerophosphotidate, n-C16:1) | 1-hexadec-9-enoyl-sn-glycerol 3-phosphate + Water -> Glycerol 3-phosphate + proton + Hexadecenoate (n-C16:1) | cytosol | 3.1.1.5 | WP_000487668.1 or A31M_RS00825 | -
G3PAT180: glycerol-3-phosphate acyltransferase (C18:0) | Glycerol 3-phosphate + Octadecanoyl-ACP (n-C18:0ACP) -> 1-octadecanoyl-sn-glycerol 3-phosphate + acyl carrier protein | cytosol | 2.3.1.15 | (WP_001272796.1 or A31M_RS22490) or (A31M_RS15000 and A31M_RS04625) | -
ACOAAGPAT180: stearoyl-1-acylglycerol-3-phosphate O-acyltransferase | 1-octadecanoyl-sn-glycerol 3-phosphate + Stearoyl-CoA (n-C18:0CoA) -> Coenzyme A + 1,2-dioctadecanoyl-sn-glycerol 3-phosphate | cytosol | 2.3.1.51 | WP_000965712.1 or A31M_RS04865 or WP_001162829.1 | -
DASYN180: CDP-diacylglycerol synthetase (n-C18:0) | CTP + proton + 1,2-dioctadecanoyl-sn-glycerol 3-phosphate -> CDP-1,2-dioctadecanoylglycerol + Diphosphate | cytosol | 2.7.7.41 | A31M_RS22995 or WP_000922441.1 | -
CDAPPA180: CDP-Diacylglycerol pyrophostatase (n-C18:0) | CDP-1,2-dioctadecanoylglycerol + Water -> CMP + 2 proton + 1,2-dioctadecanoyl-sn-glycerol 3-phosphate | cytosol | 3.6.1.26 | WP_001298413.1 or A31M_RS00290 | -
PGSA180: Phosphatidylglycerol synthase (n-C18:0) | CDP-1,2-dioctadecanoylglycerol + Glycerol 3-phosphate -> CMP + proton + Phosphatidylglycerophosphate (dioctadecanoyl, n-C18:0) | cytosol | 2.7.8.5 | A31M_RS11250 or WP_001160187.1 | -
PGPP180: phosphatidylglycerol phosphate phosphatase (n-C18:0) | Water + Phosphatidylglycerophosphate (dioctadecanoyl, n-C18:0) -> Phosphatidylglycerol (dioctadecanoyl, n-C18:0) + hydrogenphosphate | cytosol | 3.1.3.27 | (WP_000154049.1 or A31M_RS18660) or (A31M_RS13830 or WP_001256550.1) | -
PSSA180: Phosphatidylserine syntase (n-C18:0) | CDP-1,2-dioctadecanoylglycerol + L-serine -> CMP + proton + phosphatidylserine (dioctadecanoyl, n-C18:0) | cytosol | 2.7.8.8 | A31M_RS07490 | -
PSD180: Phosphatidylserine decarboxylase (n-C18:0) | proton + phosphatidylserine (dioctadecanoyl, n-C18:0) -> Carbon dioxide + phosphatidylethanolamine (dioctadecanoyl, n-C18:0) | cytosol | 4.1.1.65 | A31M_RS21400 or WP_000934942.1 | -
AGPAT180: 1-octadecanoyl-sn-glycerol 3-phosphate O-acyltransferase (n-C18:0) | 1-octadecanoyl-sn-glycerol 3-phosphate + Octadecanoyl-ACP (n-C18:0ACP) -> acyl carrier protein + 1,2-dioctadecanoyl-sn-glycerol 3-phosphate | cytosol | 2.3.1.51 | A31M_RS04865 or WP_001162829.1 or WP_000965712.1 | -
LPLIPAL1A180: Lysophospholipase L1 (2-acylglycerophosphotidate, n-C18:0) | 1-octadecanoyl-sn-glycerol 3-phosphate + Water -> Glycerol 3-phosphate + proton + octadecanoate (n-C18:0) | cytosol | 3.1.1.5 | WP_000487668.1 or A31M_RS00825 | -
G3PAT181: glycerol-3-phosphate acyltransferase (C18:1) | Glycerol 3-phosphate + cis-octadec-11-enoyl-[acyl-carrier protein] (n-C18:1) -> 1-octadec-11-enoyl-sn-glycerol 3-phosphate + acyl carrier protein | cytosol | 2.3.1.15 | (A31M_RS22490 or WP_001272796.1) or (A31M_RS04625 and A31M_RS15000) | -
AGPAT181: 1-octadec-7-enoyl-sn-glycerol 3-phosphate O-acyltransferase (n-C18:1) | 1-octadec-11-enoyl-sn-glycerol 3-phosphate + cis-octadec-11-enoyl-[acyl-carrier protein] (n-C18:1) -> acyl carrier protein + 1,2-dioctadec-11-enoyl-sn-glycerol 3-phosphate | cytosol | 2.3.1.51 | A31M_RS04865 or WP_001162829.1 or WP_000965712.1 | -
DASYN181: CDP-diacylglycerol synthetase (n-C18:1) | CTP + proton + 1,2-dioctadec-11-enoyl-sn-glycerol 3-phosphate -> CDP-1,2-dioctadec-11-enoylglycerol + Diphosphate | cytosol | 2.7.7.41 | A31M_RS22995 or WP_000922441.1 | -
CDAPPA181: CDP-Diacylglycerol pyrophostatase (n-C18:1) | CDP-1,2-dioctadec-11-enoylglycerol + Water -> CMP + 2 proton + 1,2-dioctadec-11-enoyl-sn-glycerol 3-phosphate | cytosol | 3.6.1.26 | WP_001298413.1 or A31M_RS00290 | -
PGSA181: Phosphatidylglycerol synthase (n-C18:1) | CDP-1,2-dioctadec-11-enoylglycerol + Glycerol 3-phosphate -> CMP + proton + Phosphatidylglycerophosphate (dioctadec-11-enoyl, n-C18:1) | cytosol | 2.7.8.5 | A31M_RS11250 or WP_001160187.1 | -
PGPP181: phosphatidylglycerol phosphate phosphatase (n-C18:1) | Water + Phosphatidylglycerophosphate (dioctadec-11-enoyl, n-C18:1) -> Phosphatidylglycerol (dioctadec-11-enoyl, n-C18:1) + hydrogenphosphate | cytosol | 3.1.3.27 | (A31M_RS18660 or WP_000154049.1) or (A31M_RS13830 or WP_001256550.1) | -
PSSA181: Phosphatidylserine syntase (n-C18:1) | CDP-1,2-dioctadec-11-enoylglycerol + L-serine -> CMP + proton + phosphatidylserine (dioctadec-11-enoyl, n-C18:1) | cytosol | 2.7.8.8 | A31M_RS07490 | -
PSD181: Phosphatidylserine decarboxylase (n-C18:1) | proton + phosphatidylserine (dioctadec-11-enoyl, n-C18:1) -> Carbon dioxide + phosphatidylethanolamine (dioctadec-11-enoyl, n-C18:1) | cytosol | 4.1.1.65 | WP_000934942.1 or A31M_RS21400 | -
LPLIPAL1A181: Lysophospholipase L1 (2-acylglycerophosphotidate, n-C18:1) | 1-octadec-11-enoyl-sn-glycerol 3-phosphate + Water -> Glycerol 3-phosphate + proton + octadecenoate (n-C18:1) | cytosol | 3.1.1.5 | A31M_RS00825 or WP_000487668.1 | -
G3PATAI15: anteisopentadecanoyl-glycerol-3-phosphate O-acyltransferase | fa4coa,Anteiso-C15:0 CoA Anteisopentadecanoyl-CoA + Glycerol 3-phosphate + proton -> 1-anteisopentadecanoyl-sn-glycerol 3-phosphate (12-methyl-tetradecanoyl, anteiso-C15) + Coenzyme A | cytosol | 2.3.1.15 | (WP_001272796.1 or A31M_RS22490) or (A31M_RS04625 and A31M_RS15000) | -
ACOAAGPATAI15: anteisopentadecanoyl-1-acylglycerol-3-phosphate O-acyltransferase | 1-anteisopentadecanoyl-sn-glycerol 3-phosphate (12-methyl-tetradecanoyl, anteiso-C15) + fa4coa,Anteiso-C15:0 CoA Anteisopentadecanoyl-CoA -> Coenzyme A + proton + 1,2-dianteisopentadecanoyl-sn-glycerol 3-phosphate (12-methyl-tetradecanoyl, anteiso-C15) | cytosol | 2.3.1.51 | WP_001162829.1 or A31M_RS04865 or WP_000965712.1 | -
DASYNAI15: anteisopentadecanoyl-phosphatidate cytidylyltransferase | CTP + proton + 1,2-dianteisopentadecanoyl-sn-glycerol 3-phosphate (12-methyl-tetradecanoyl, anteiso-C15) -> CDP-1,2-dianteisopentadecanoylglycerol (12-methyl-tetradecanoyl, anteiso-C15) + Diphosphate | cytosol | 2.7.7.41 | WP_000922441.1 or A31M_RS22995 | -
PGSAAI15: anteisopentadecanoyl-CDPdiacylglycerolsn-glycerol-3-phosphate 3-phosphatidyltransferase | CDP-1,2-dianteisopentadecanoylglycerol (12-methyl-tetradecanoyl, anteiso-C15) + Glycerol 3-phosphate -> CMP + proton + Phosphatidylglycerophosphate (12-methyl-tetradecanoyl, anteiso-C15) | cytosol | 2.7.8.5 | WP_001160187.1 or A31M_RS11250 | -
PGPPAI15: anteisopentadecanoyl-Phosphatidylglycerophosphate phosphohydrolase | Water + Phosphatidylglycerophosphate (12-methyl-tetradecanoyl, anteiso-C15) -> Phosphatidylglycerol (12-methyl-tetradecanoyl, anteiso-C15) + hydrogenphosphate | cytosol | 3.1.3.27 | (A31M_RS18660 or WP_000154049.1) or (A31M_RS13830 or WP_001256550.1) | -
PSSAAI15: anteisopentadecanoyl-CDPdiacylglycerol-serine O-phosphatidyltransferase | CDP-1,2-dianteisopentadecanoylglycerol (12-methyl-tetradecanoyl, anteiso-C15) + L-serine -> CMP + proton + Phosphatidylserine (12-methyl-tetradecanoyl, anteiso-C15) | cytosol | 2.7.8.8 | A31M_RS07490 | -
PSDAI15: anteisopentadecanoyl-phosphatidylserine decarboxylase | proton + Phosphatidylserine (12-methyl-tetradecanoyl, anteiso-C15) -> Carbon dioxide + Phosphatidylethanolamine (12-methyl-tetradecanoyl, anteiso-C15) | cytosol | 4.1.1.65 | A31M_RS21400 or WP_000934942.1 | -
G3PATAI17: anteisoheptadecanoyl-glycerol-3-phosphate O-acyltransferase | fa12coa,Anteiso-C17:0 CoA Anteisoheptadecanoyl-CoA + Glycerol 3-phosphate -> 1-anteisoheptadecanoyl-sn-glycerol 3-phosphate (14-methyl-hexadecanoyl, anteiso-C17) + Coenzyme A | cytosol | 2.3.1.15 | (WP_001272796.1 or A31M_RS22490) or (A31M_RS04625 and A31M_RS15000) | -
ACOAAGPATAI17: anteisoheptadecanoyl-1-acylglycerol-3-phosphate O-acyltransferase | 1-anteisoheptadecanoyl-sn-glycerol 3-phosphate (14-methyl-hexadecanoyl, anteiso-C17) + fa12coa,Anteiso-C17:0 CoA Anteisoheptadecanoyl-CoA -> Coenzyme A + 1,2-dianteisoheptadecanoyl-sn-glycerol 3-phosphate (14-methyl-hexadecanoyl, anteiso-C17) | cytosol | 2.3.1.51 | A31M_RS04865 or WP_001162829.1 or WP_000965712.1 | -
DASYNAI17: anteisoheptadecanoyl-phosphatidate cytidylyltransferase | CTP + proton + 1,2-dianteisoheptadecanoyl-sn-glycerol 3-phosphate (14-methyl-hexadecanoyl, anteiso-C17) -> CDP-1,2-dianteisoheptadecanoylglycerol (14-methyl-hexadecanoyl, anteiso-C17) + Diphosphate | cytosol | 2.7.7.41 | A31M_RS22995 or WP_000922441.1 | -
PGSAAI17: anteisoheptadecanoyl-CDPdiacylglycerolsn-glycerol-3-phosphate 3-phosphatidyltransferase | CDP-1,2-dianteisoheptadecanoylglycerol (14-methyl-hexadecanoyl, anteiso-C17) + Glycerol 3-phosphate -> CMP + proton + Phosphatidylglycerophosphate (14-methyl-hexadecanoyl, anteiso-C17) | cytosol | 2.7.8.5 | WP_001160187.1 or A31M_RS11250 | -
PGPPAI17: anteisoheptadecanoyl-Phosphatidylglycerophosphate phosphohydrolase | Water + Phosphatidylglycerophosphate (14-methyl-hexadecanoyl, anteiso-C17) -> Phosphatidylglycerol (14-methyl-hexadecanoyl, anteiso-C17) + hydrogenphosphate | cytosol | 3.1.3.27 | (WP_000154049.1 or A31M_RS18660) or (A31M_RS13830 or WP_001256550.1) | -
PSSAAI17: anteisoheptadecanoyl-CDPdiacylglycerol-serine O-phosphatidyltransferase | CDP-1,2-dianteisoheptadecanoylglycerol (14-methyl-hexadecanoyl, anteiso-C17) + L-serine -> CMP + proton + Phosphatidylserine (14-methyl-hexadecanoyl, anteiso-C17) | cytosol | 2.7.8.8 | A31M_RS07490 | -